Cardiolipin Biosynthesis CL(18:2(9Z,12Z)/18:0/22:5(4Z,7Z,10Z,13Z,16Z)/20:5(5Z,8Z,11Z,14Z,17Z)) (PW300753)

Organism: Mus musculus
Category: Metabolic
Propagated by homology from PW219045

Summary:
Cardiolipin (CL) is an important component of the inner mitochondrial membrane where it constitutes about 20% of the total lipid composition. It is essential for the optimal function of numerous enzymes that are involved in mitochondrial energy metabolism (Wikipedia). Cardiolipin biosynthesis occurs mainly in the mitochondria, but there also exists an alternative synthesis route for CDP-diacylglycerol that takes place in the endoplasmic reticulum. This second route may supplement this pathway. All membrane-localized enzymes are coloured dark green in the image. First, dihydroxyacetone phosphate (or glycerone phosphate) from glycolysis is used by the cytosolic enzyme glycerol-3-phosphate dehydrogenase [NAD(+)] to synthesize sn-glycerol 3-phosphate. Second, the mitochondrial outer membrane enzyme glycerol-3-phosphate acyltransferase esterifies an acyl-group to the sn-1 position of sn-glycerol 3-phosphate to form 1-acyl-sn-glycerol 3-phosphate (lysophosphatidic acid or LPA). Third, the enzyme 1-acyl-sn-glycerol-3-phosphate acyltransferase converts LPA into phosphatidic acid (PA or 1,2-diacyl-sn-glycerol 3-phosphate) by esterifying an acyl-group to the sn-2 position of the glycerol backbone. PA is then transferred to the inner mitochondrial membrane to continue cardiolipin synthesis. Fourth, magnesium-dependent phosphatidate cytidylyltransferase catalyzes the conversion of PA into CDP-diacylglycerol. Fifth, CDP-diacylglycerol--glycerol-3-phosphate 3-phosphatidyltransferase synthesizes phosphatidylglycerophosphate (PGP). Sixth, phosphatidylglycerophosphatase and protein-tyrosine phosphatase dephosphorylates PGP to form phosphatidylglycerol (PG). Last, cardiolipin synthase catalyzes the synthesis of cardiolipin by transferring a phosphatidyl group from a second CDP-diacylglycerol to PG. It requires a divalent metal cation cofactor.

Proteins:
Glycerol-3-phosphate dehydrogenase [NAD(+)], cytoplasmic (Gpd1, P13707); Glycerol-3-phosphate dehydrogenase [NAD(+)], cytoplasmic (Gpd1, Q5DTS5); 1-Acyl-sn-glycerol-3-phosphate acyltransferase epsilon (Agpat5, Q9D1E8); 1-acyl-sn-glycerol-3-phosphate acyltransferase epsilon (Agpat5, Q8CGN6); Phosphatidate cytidylyltransferase 2 (Cds2, Q99L43); Phosphatidate cytidylyltransferase 2 (Cds2, Q6NSU1); CDP-diacylglycerol--glycerol-3-phosphate 3-phosphatidyltransferase, mitochondrial (Pgs1, Q8BHF7); CDP-diacylglycerol--glycerol-3-phosphate 3-phosphatidyltransferase, mitochondrial (Pgs1, Q8R4R7); Phosphatidylglycerophosphatase and protein-tyrosine phosphatase 1 (Ptpmt1, Q66GT5); Phosphatidylglycerophosphatase and protein-tyrosine phosphatase 1 (Ptpmt1, Q9D622); Glycerol-3-phosphate acyltransferase; Cardiolipin synthase

Genes in the diagram:
Gpam, Crls1

Metabolites:
CDP-DG(18:2(9Z,12Z)/18:0); Coenzyme A; Cytidine monophosphate; Cytidine triphosphate; Dihydroxyacetone phosphate; Glycerol 3-phosphate; Hydrogen Ion; Linoleoyl-CoA; LysoPA(18:2(9Z,12Z)/0:0); NAD; NADH; PA(18:2(9Z,12Z)/18:0); PG(16:0/16:0); PGP(18:2(9Z,12Z)/18:0); Phosphate; Pyrophosphate; Stearoyl-CoA; Water

Reactions among these elements:
1. Dihydroxyacetone phosphate + NADH => Glycerol 3-phosphate + NAD; enzyme: Glycerol-3-phosphate dehydrogenase [NAD(+)], cytoplasmic (Gpd1)
2. Linoleoyl-CoA + Glycerol 3-phosphate => Coenzyme A + LysoPA(18:2(9Z,12Z)/0:0); enzyme: Glycerol-3-phosphate acyltransferase (Gpam), glycerol-3-phosphate acyltransferase
3. LysoPA(18:2(9Z,12Z)/0:0) + Stearoyl-CoA => PA(18:2(9Z,12Z)/18:0) + Coenzyme A; enzyme: 1-Acyl-sn-glycerol-3-phosphate acyltransferase epsilon (Agpat5)
4. Cytidine triphosphate + PA(18:2(9Z,12Z)/18:0) => Pyrophosphate + CDP-DG(18:2(9Z,12Z)/18:0); enzyme: Phosphatidate cytidylyltransferase 2 (Cds2)
5. CDP-DG(18:2(9Z,12Z)/18:0) + Glycerol 3-phosphate => PGP(18:2(9Z,12Z)/18:0) + Cytidine monophosphate; enzyme: CDP-diacylglycerol--glycerol-3-phosphate 3-phosphatidyltransferase, mitochondrial (Pgs1)